One subsystem of AGORA2 Escherichia coli H299, a genome-scale metabolic model of Escherichia coli H299, version 2.01: 7 reactions and 6 genes.

- CMP-N-acetyl-beta-neuraminate(2-) + alpha-N-acetylneuraminosyl-(2->3)-beta-D-galactosyl-(1->4)-beta-D-glucosylceramide(1-) <=> CMP + GD3 + H+ in the cytosol. CMP-N-acetylneuraminate:alpha-N-acetylneuraminyl-2,3-beta-D-galactoside alpha-2,8-N-acetylneuraminyltransferase, encoded by ECOG_RS19775.
- alpha-N-Acetylneuraminyl-2,3-beta-D-galactosyl-R + CMP-N-acetyl-beta-neuraminate(2-) <=> alpha-N-Acetylneuraminyl-2,8-alpha-N-acetylneuraminyl-2,3-beta-D- galactosyl-R + CMP + H+ in the cytosol. CMP-N-acetylneuraminate:alpha-N-acetylneuraminyl-2,3-beta-D-galactoside alpha-2,8-N-acetylneuraminyltransferase, encoded by ECOG_RS19775.
- N-acetylneuraminate + GT1b <=> GQ1 + H2O in the cytosol. Acylneuraminyl hydrolase, encoded by WP_000871483.1.
- N-acetylneuraminate + D-galactosyl-N-acylsphingosine + H+ <=> N-Acetylneuraminyl-Galactosylceramide + H2O in the cytosol. Acylneuraminyl hydrolase, encoded by WP_000871483.1.
- D-galactopyranose 1-phosphate + H2O <=> L-Galactose + phosphate in the cytosol. beta-L-galactose-1-phosphate phosphohydrolase, encoded by WP_001317892.1.
- ganglioside GM1 + H2O <=> N-Acetyl-D-galactosaminyl-1,4-beta-N-acetylneuraminyl-2,3-alpha-D- galactosyl-1,4-beta-D-glucosylceramide + D-Galactose in the cytosol. D-Galactosyl-N-acetyl-D-galactosaminyl-(N-acetylneuraminyl)-D- galactosyl-D-glucosylceramide galactohydrolase, encoded by ECOG_RS20125.
- D-Galactosyl-1,4-beta-D-glucosyl-R + UDP-D-galactose(2-) <=> D-Galactosyl-1,3-beta-D-galactosyl-1,4-beta-D-glucosyl-R + H+ + UDP in the cytosol. UDP-alpha-D-galactose:D-galactosyl-(1->4)-beta-D-glucosyl-R 3-beta-galactosyltransferase, encoded by ECOG_RS20870 or WP_000139678.1.

Genes: ECOG_RS19775, WP_000871483.1, WP_001317892.1, ECOG_RS20125, ECOG_RS20870, WP_000139678.1

Subsystem: N-glycan degradation